A KEGG organism pathway
Organism: Streptomyces sp. YIM 121038 (Prokaryotes > Bacteria > Actinomycetota > Streptomyces)
Genes are placed on KEGG's reference pathway by orthology. The organism may not use every step.

[Reactions]
* 1,2-Dichloroethane => 2-Chloroethanol. 1,2-Dichloroethane + H2O <=> 2-Chloroethanol + Hydrochloric acid (R05284, EC 3.8.1.5). Catalysed by haloalkane dehalogenase: dhaA1 (C9F11_04035).
* Chloroacetaldehyde => Chloroacetic acid. Chloroacetaldehyde + NAD+ + H2O <=> Chloroacetic acid + NADH + H+ (R05286, EC 1.2.1.3). Catalysed by aldehyde dehydrogenase (NAD+): ald1 (C9F11_01205), C9F11_09190, geoB1 (C9F11_13055), yfmT (C9F11_23155), aldA (C9F11_25725), geoB2 (C9F11_36270), alkH (C9F11_38760), ald4 (C9F11_45780).
* Chloroacetic acid => Glycolate. Chloroacetic acid + H2O <=> Glycolate + Hydrochloric acid (R05287, EC 3.8.1.3). Catalysed by haloacetate dehalogenase: C9F11_23050.
* trans-1,3-Dichloropropene => trans-3-Chloro-2-propene-1-ol. trans-1,3-Dichloropropene + H2O <=> trans-3-Chloro-2-propene-1-ol + Hydrochloric acid (R05367, EC 3.8.1.5). Catalysed by haloalkane dehalogenase: dhaA1.
* trans-3-Chloro-2-propene-1-ol => trans-3-Chloroallyl aldehyde. trans-3-Chloro-2-propene-1-ol + NAD+ <=> trans-3-Chloroallyl aldehyde + NADH + H+ (R05233, EC 1.1.1.1). Catalysed by S-(hydroxymethyl)glutathione dehydrogenase / alcohol dehydrogenase: C9F11_09185, adhD1 (C9F11_12945).
* trans-3-Chloroallyl aldehyde => trans-3-Chloroacrylic acid. trans-3-Chloroallyl aldehyde + H2O <=> trans-3-Chloroacrylic acid + 2 H+ (R05237, EC 1.2.1.3). Catalysed by aldehyde dehydrogenase (NAD+): ald1, C9F11_09190, geoB1, yfmT, aldA, geoB2, alkH, ald4.
* cis-1,3-Dichloropropene => cis-3-Chloro-2-propene-1-ol. cis-1,3-Dichloropropene + H2O <=> cis-3-Chloro-2-propene-1-ol + Hydrochloric acid (R05368, EC 3.8.1.5). Catalysed by haloalkane dehalogenase: dhaA1.
* cis-3-Chloro-2-propene-1-ol => cis-3-Chloroallyl aldehyde. cis-3-Chloro-2-propene-1-ol + NAD+ <=> cis-3-Chloroallyl aldehyde + NADH + H+ (R05234, EC 1.1.1.1). Catalysed by S-(hydroxymethyl)glutathione dehydrogenase / alcohol dehydrogenase: C9F11_09185, adhD1.
* cis-3-Chloroallyl aldehyde => cis-3-Chloroacrylic acid. cis-3-Chloroallyl aldehyde + H2O <=> cis-3-Chloroacrylic acid + 2 H+ (R05238, EC 1.2.1.3). Catalysed by aldehyde dehydrogenase (NAD+): ald1, C9F11_09190, geoB1, yfmT, aldA, geoB2, alkH, ald4.

This pathway is Chloroalkane and chloroalkene degradation - Streptomyces sp. YIM 121038.
KEGG pathway styi00625
Class: Metabolism > Xenobiotics biodegradation and metabolism
